Cardiolipin Biosynthesis CL(i-12:0/i-18:0/a-25:0/i-16:0) (SMP0053101, PW054009)

Organism: Homo sapiens
Category: Disease

Description:
Cardiolipin (CL) is an important component of the inner mitochondrial membrane where it constitutes about 20% of the total lipid composition. It is essential for the optimal function of numerous enzymes that are involved in mitochondrial energy metabolism. (Wikipedia) Cardiolipin biosynthesis occurs mainly in the mitochondria, but there also exists an alternative synthesis route for CDP-diacylglycerol that takes place in the endoplasmic reticulum. This second route may supplement this pathway. All membrane-localized enzymes are coloured dark green in the image. First, dihydroxyacetone phosphate (or glycerone phosphate) from glycolysis is used by the cytosolic enzyme glycerol-3-phosphate dehydrogenase [NAD(+)] to synthesize sn-glycerol 3-phosphate. Second, the mitochondrial outer membrane enzyme glycerol-3-phosphate acyltransferase esterifies an acyl-group to the sn-1 position of sn-glycerol 3-phosphate to form 1-acyl-sn-glycerol 3-phosphate (lysophosphatidic acid or LPA). Third, the enzyme 1-acyl-sn-glycerol-3-phosphate acyltransferase converts LPA into phosphatidic acid (PA or 1,2-diacyl-sn-glycerol 3-phosphate) by esterifying an acyl-group to the sn-2 position of the glycerol backbone. PA is then transferred to the inner mitochondrial membrane to continue cardiolipin synthesis. Fourth, magnesium-dependent phosphatidate cytidylyltransferase catalyzes the conversion of PA into CDP-diacylglycerol. Fifth, CDP-diacylglycerol--glycerol-3-phosphate 3-phosphatidyltransferase synthesizes phosphatidylglycerophosphate (PGP). Sixth, phosphatidylglycerophosphatase and protein-tyrosine phosphatase dephosphorylates PGP to form phosphatidylglycerol (PG). Last, cardiolipin synthase catalyzes the synthesis of cardiolipin by transferring a phosphatidyl group from a second CDP-diacylglycerol to PG. It requires a divalent metal cation cofactor. Newly synthesized cardiolipins undergo remodeling, a process carried out by the enzyme tafazzin. A mutated tafazzin gene disrupts this post-synthetic remodeling and causes Barth syndrome (BTHS), an X-linked human disease (PMID: 16973164). BTHS patients seem to lack acyl specificity and consequently, many potential cardiolipin species can exist (PMID: 16226238).

Proteins:
Phosphatidate cytidylyltransferase 2 (CDS2, O95674); Cardiolipin synthase (CRLS1, Q9UJA2); CDP-diacylglycerol--glycerol-3-phosphate 3-phosphatidyltransferase, mitochondrial (PGS1, Q32NB8); Glycerol-3-phosphate acyltransferase 1, mitochondrial (GPAM, Q9HCL2); Glycerol-3-phosphate dehydrogenase [NAD(+)], cytoplasmic (GPD1, P21695); Phosphatidylglycerophosphatase and protein-tyrosine phosphatase 1 (PTPMT1, Q8WUK0); 1-acyl-sn-glycerol-3-phosphate acyltransferase epsilon (AGPAT5, Q9NUQ2)

Metabolites:
CDP-DG(a-25:0/i-16:0); CDP-DG(i-12:0/i-18:0); CL(i-12:0/i-18:0/a-25:0/i-16:0); Coenzyme A; Cytidine monophosphate; Cytidine triphosphate; Dihydroxyacetone phosphate; Glycerol 3-phosphate; Hydrogen Ion; Isododecanoyl-CoA; Isooctadecanoyl-CoA; LPA(i-12:0/0:0); NAD; NADH; PA(i-12:0/i-18:0); PG(i-12:0/i-18:0); PGP(i-12:0/i-18:0); Phosphate; Pyrophosphate; Water

Steps:
1. NADH + Dihydroxyacetone phosphate + Hydrogen Ion => NAD + Glycerol 3-phosphate; enzyme: Glycerol-3-phosphate dehydrogenase [NAD(+)], cytoplasmic (GPD1)
2. Isododecanoyl-CoA + Glycerol 3-phosphate => Coenzyme A + LPA(i-12:0/0:0); enzyme: Glycerol-3-phosphate acyltransferase 1, mitochondrial (GPAM)
3. LPA(i-12:0/0:0) + Isooctadecanoyl-CoA => Coenzyme A + PA(i-12:0/i-18:0); enzyme: 1-acyl-sn-glycerol-3-phosphate acyltransferase epsilon (AGPAT5)
4. Cytidine triphosphate + PA(i-12:0/i-18:0) => CDP-DG(i-12:0/i-18:0) + Pyrophosphate; enzyme: Phosphatidate cytidylyltransferase 2 (CDS2); EC 2.7.7.41
5. CDP-DG(i-12:0/i-18:0) + Glycerol 3-phosphate => Cytidine monophosphate + PGP(i-12:0/i-18:0); enzyme: CDP-diacylglycerol--glycerol-3-phosphate 3-phosphatidyltransferase, mitochondrial (PGS1); EC 2.7.8.5
6. Water + PGP(i-12:0/i-18:0) => PG(i-12:0/i-18:0) + Phosphate; enzyme: Phosphatidylglycerophosphatase and protein-tyrosine phosphatase 1 (PTPMT1)
7. CDP-DG(a-25:0/i-16:0) + PG(i-12:0/i-18:0) => Cytidine monophosphate + CL(i-12:0/i-18:0/a-25:0/i-16:0); enzyme: Cardiolipin synthase (CRLS1)

Linked pathways:
Glycolysis via Dihydroxyacetone phosphate

References:
PMID 16678169, PMID 21173190, PMID 22409430, PMID 18238778, PMID 16460752, PMID 24549054, PMID 7772607, PMID 14702039, PMID 17974005